One subsystem of 568814.3 (emmamglass/PATHGENN), a genome-scale metabolic model of Streptococcus suis BM407: 17 reactions and 28 genes.
The model file names no subsystems; reactions are grouped by the subsystem or pathway that their identifiers have in BiGG, VMH, KEGG or MetaCyc, so a group may be only a fragment of its pathway.
Gene identifiers with a prefix, such as mbj:KQ51_01759, appear to be sequence matches in KEGG and can belong to other species.

1. Ribokinase, EC 2.7.1.15
   D-Ribose + ATP <-> ribose-5-phosphate + ADP + H+  (cytosol)
   Genes: mbj:KQ51_01759 or cfq:C2U38_13425 or pam:PANA_0543 or pvg:CRN77_11395

2. 5-phosphoribose isomerase, EC 5.3.1.6
   ribose-5-phosphate <-> D-Ribulose5-phosphate  (cytosol)
   Genes: ssb:SSUBM407_1347 or sde:Sde_0612

3. Phosphogluconate Dehydrogenase (Decarboxylating), EC 1.1.1.351, 1.1.1.44
   NADP + 6-Phospho-D-gluconate <-> NADPH + CO2 + D-Ribulose5-phosphate  (cytosol)
   Genes: snu:SPNA45_01674 or ssb:SSUBM407_1615

4. Erythrose-4-Phosphate Epimerase, EC 5.1.3.1
   D-Ribulose5-phosphate <-> D-Xylulose5-phosphate  (cytosol)
   Genes: ssb:SSUBM407_1855

5. Transketolase, EC 2.2.1.1
   D-Xylulose5-phosphate + alpha-D-Ribose 5-phosphate <-> Sedoheptulose7-phosphate + Glyceraldehyde3-phosphate  (cytosol)
   Genes: ssb:SSUBM407_0176 or apv:Apar_0129 or ssb:SSUBM407_0175 or ssb:SSUBM407_1909

6. D-Fructose 6-phosphate:D-glyceraldehyde-3-phosphate glycolaldehyde transferase, EC 2.2.1.1
   D-Xylulose5-phosphate + D-Erythrose4-phosphate <-> Glyceraldehyde3-phosphate + 6-O-phosphonato-beta-D-fructofuranose  (cytosol)
   Genes: ssb:SSUBM407_0176 or apv:Apar_0129 or ssb:SSUBM407_0175 or ssb:SSUBM407_1909

7. Transaldolase, EC 2.2.1.2
   Glyceraldehyde3-phosphate + Sedoheptulose7-phosphate <-> D-fructose-6-phosphate + D-Erythrose4-phosphate  (cytosol)
   Genes: ssb:SSUBM407_1163

8. 2-Dehydro-3-Deoxy-D-Gluconate-6-Phosphate D-Glyceraldehyde-3-Phosphate-Lyase, EC 4.1.2.-, 4.1.2.14
   2-Keto-3-deoxy-6-phosphogluconate <-> Pyruvate + Glyceraldehyde3-phosphate  (cytosol)
   Genes: ssb:SSUBM407_0728 or ssb:SSUBM407_0782

9. 2-Deoxy-D-Ribose-5-Phosphate Acetaldehyde-Lyase (D-Glyceraldehyde-3-Phosphate-Forming), EC 4.1.2.4
   deoxyribose-5-phosphate <-> Acetaldehyde + Glyceraldehyde3-phosphate  (cytosol)
   Genes: ssb:SSUBM407_0847

10. 5-phosphoribose pyrophosphorylase, EC 2.7.6.1
   ATP + ribose-5-phosphate <-> AMP + H+ + PRPP  (cytosol)
   Genes: ssb:SSUBM407_0863 or ssb:SSUBM407_0020

11. ATP:(R)-glycerate 2-phosphotransferase, EC 2.7.1.-, 2.7.1.165, 2.7.1.31
   Glycerate + ATP <-> 2-Phospho-D-glycerate + ADP + H+  (cytosol)
   Genes: ssb:SSUBM407_1399

12. Phosphoglucomutase, EC 5.4.2.2, 5.4.2.7
   Ribose 1-phosphate <-> alpha-D-Ribose 5-phosphate  (cytosol)
   Genes: ssb:SSUBM407_1186 or ssb:SSUBM407_1346 or salx:SALLE_v1c03860

13. ATP:2-dehydro-3-deoxy-D-gluconate 6-phosphotransferase, EC 2.7.1.45
   ATP + 2-keto-3-deoxygluconate <-> 2-Dehydro-3-deoxy-D-galactonate 6-phosphate + ADP + H+  (cytosol)
   Genes: ssb:SSUBM407_0779 or ssb:SSUBM407_0727

14. 2-Deoxy-D-ribose 1-phosphate 1,5-phosphomutase, EC 5.4.2.7
   deoxyribose-1-phosphate <-> deoxyribose-5-phosphate  (cytosol)
   Genes: ssb:SSUBM407_1346

15. Deoxyribokinase, EC 2.7.1.15
   deoxyribose-5-phosphate + ADP + H+ <-> Thyminose + ATP  (cytosol)
   Genes: mbj:KQ51_01759 or cfq:C2U38_13425 or pam:PANA_0543 or pvg:CRN77_11395

16. 6-phosphoglucose dehydrogenase, EC 1.1.1.49
   NADP + beta-D-Glucose 6-phosphate <-> NADPH + H+ + 6-phospho-D-glucono-1-5-lactone  (cytosol)
   Genes: ssb:SSUBM407_0761

17. 6-Phosphogluconolactonase, EC 3.1.1.31
   6-phospho-D-glucono-1-5-lactone + H2O <-> 6-Phospho-D-gluconate + H+  (cytosol)
   Genes: ssb:SSUBM407_1392 or scc:Spico_0154

Genes: ssb:SSUBM407_1392, scc:Spico_0154, mbj:KQ51_01759, cfq:C2U38_13425, pam:PANA_0543, pvg:CRN77_11395, ssb:SSUBM407_1347, sde:Sde_0612, ssb:SSUBM407_0176, apv:Apar_0129, ssb:SSUBM407_0175, ssb:SSUBM407_1909, ssb:SSUBM407_1163, ssb:SSUBM407_1399, snu:SPNA45_01674, ssb:SSUBM407_1615, ssb:SSUBM407_1186, ssb:SSUBM407_1346, salx:SALLE_v1c03860, ssb:SSUBM407_0779, ssb:SSUBM407_0727, ssb:SSUBM407_1855, ssb:SSUBM407_0728, ssb:SSUBM407_0782, ssb:SSUBM407_0863, ssb:SSUBM407_0020, ssb:SSUBM407_0847, ssb:SSUBM407_0761

Subsystem: Pentose phosphate pathway